One subsystem of AGORA2 Vallitalea sp S15, a genome-scale metabolic model of Vallitalea sp S15, version 2.01: 13 reactions and 9 genes.

reaction | equation | compartment | EC | gene rule | PMID
DCMP Deaminase | dCMP + H2O + H+ ⇌ dUMP + Ammonium | cytosol | 3.5.4.12 | C1Y58_RS14120 | -
5-Nucleotidase (dUMP) | dUMP + H2O → Deoxyuridine + phosphate | cytosol | 3.1.3.5, 3.1.3.89 | (C1Y58_RS20840 or C1Y58_RS13960 or C1Y58_RS17870) or C1Y58_RS09400 | -
Dihydropyrimidinase (5, 6-Dihydrouracil) | 5,6-dihydrouracil + H2O → N-carbamoyl-beta-alaninate + H+ | cytosol | 3.5.2.2 | C1Y58_RS17665 | -
Dihydropyrimidinase (Dihydrothymine) | 5,6-dihydrothymine + H2O → 3-Ureidoisobutyrate + H+ | cytosol | 3.5.2.2 | C1Y58_RS17665 | -
DUTP Diphosphatase | dUTP + H2O → dUMP + H+ + Diphosphate | cytosol | 3.6.1.-, 3.6.1.23, 3.6.1.9 | C1Y58_RS10320 | -
5-Nucleotidase (UMP) | H2O + UMP → phosphate + Uridine | cytosol | 3.1.3.5 | C1Y58_RS17870 or C1Y58_RS20840 or C1Y58_RS13960 | -
Pyrimidine-Nucleoside Phosphorylase (Uracil) | phosphate + Uridine ⇌ alpha-D-Ribose 1-phosphate + uracil | cytosol | 2.4.2.2, 2.4.2.3 | C1Y58_RS16130 | -
pyrimidine nucleoside phosphorylase cytosine | cytosine + alpha-D-Ribose 1-phosphate ⇌ Cytidine + phosphate | cytosol | 2.4.2.2 | C1Y58_RS16130 | -
Cytidine Deaminase | Cytidine + H2O + H+ → Ammonium + Uridine | cytosol | 3.5.4.5 | C1Y58_RS16135 | -
5-Nucleotidase (dCMP) | dCMP + H2O → Deoxycytidine + phosphate | cytosol | 3.1.3.5, 3.1.3.89 | C1Y58_RS20840 or C1Y58_RS13960 or C1Y58_RS17870 | -
Deoxycytidine Deaminase | Deoxycytidine + H2O + H+ → Deoxyuridine + Ammonium | cytosol | 3.5.4.5 | C1Y58_RS16135 | -
5-Nucleotidase (CMP) | CMP + H2O → Cytidine + phosphate | cytosol | 3.1.3.5, 3.1.3.91 | C1Y58_RS20840 or C1Y58_RS13960 or C1Y58_RS17870 | -
5-Nucleotidase (dTMP) | dTMP + H2O → phosphate + Thymidine | cytosol | 3.1.3.35, 3.1.3.5, 3.1.3.89 | C1Y58_RS13960 or C1Y58_RS20840 or C1Y58_RS17870 | -

Genes: C1Y58_RS16135, C1Y58_RS14120, C1Y58_RS17665, C1Y58_RS10320, C1Y58_RS20840, C1Y58_RS13960, C1Y58_RS17870, C1Y58_RS09400, C1Y58_RS16130

Subsystem: Pyrimidine catabolism